Transport, periplasmatic in Escherichia coli DEC14C (part 1 of 5)
Subsystem of AGORA2 Escherichia coli DEC14C, a genome-scale metabolic model of Escherichia coli DEC14C, version 2.01. It holds 1148 reactions.

1. 1,5-Diaminopentane diffusion extracellular to periplasm
   1,5-Diaminopentane [extracellular space] <-> 1,5-Diaminopentane [periplasm]

2. Lysine/Cadaverine antiporter, periplasmatic
   1,5-Diaminopentane [cytosol] + H+ [periplasm] + L-lysine [periplasm] <-> 1,5-Diaminopentane [periplasm] + H+ [cytosol] + L-lysine [cytosol]

3. L-lysine reversible transport via proton symport, periplasmatic
   H+ [periplasm] + L-lysine [periplasm] <-> H+ [cytosol] + L-lysine [cytosol]

4. L-lysine transport out via proton antiport (cytoplasm to extracellular), periplasmatic
   H+ [periplasm] + L-lysine [cytosol] -> H+ [cytosol] + L-lysine [periplasm]

5. L-lysine diffusion extracellular to periplasm
   L-lysine [extracellular space] <-> L-lysine [periplasm]

6. 1,5-Diaminopentane (cadaverine) export, periplasmatic
   1,5-Diaminopentane [cytosol] -> 1,5-Diaminopentane [periplasm]

7. 1-hydroxy S-ibuprofen-glucuronide diffusion extracellular to periplasm
   1-hydroxy S-ibuprofen-glucuronide [extracellular space] <-> 1-hydroxy S-ibuprofen-glucuronide [periplasm]

8. Glucuronate transport in via proton symport (in),1-hydroxy S-ibuprofen-glucuronide, periplasmatic
   1-hydroxy S-ibuprofen-glucuronide [periplasm] + H+ [periplasm] -> 1-hydroxy S-ibuprofen-glucuronide [cytosol] + H+ [cytosol]

9. beta-glucuronidase reaction product export,1-hydroxy S-ibuprofen, periplasmatic
   1-hydroxy S-ibuprofen [cytosol] -> 1-hydroxy S-ibuprofen [periplasm]

10. 1-hydroxy S-ibuprofen diffusion extracellular to periplasm
   1-hydroxy S-ibuprofen [extracellular space] <-> 1-hydroxy S-ibuprofen [periplasm]

11. 1-OH-midazolam-glucuronide diffusion extracellular to periplasm
   1-OH-midazolam-glucuronide [extracellular space] <-> 1-OH-midazolam-glucuronide [periplasm]

12. Glucuronate transport in via proton symport 1-OH-midazolam-glucuronide, periplasmatic
   1-OH-midazolam-glucuronide [periplasm] + H+ [periplasm] -> 1-OH-midazolam-glucuronide [cytosol] + H+ [cytosol]

13. beta-glucuronidase reaction product export 1-OH-midazolam, periplasmatic
   1-OH-midazolam [cytosol] -> 1-OH-midazolam [periplasm]

14. 1-OH-midazolam diffusion extracellular to periplasm
   1-OH-midazolam [extracellular space] <-> 1-OH-midazolam [periplasm]

15. 2-Dehydro-3-deoxy-D-gluconate diffusion extracellular to periplasm
   2-Dehydro-3-deoxy-D-gluconate [extracellular space] <-> 2-Dehydro-3-deoxy-D-gluconate [periplasm]

16. 2-dehydro-3-deoxy-D-gluconate transport via proton symport, reversible, periplasmatic
   2-Dehydro-3-deoxy-D-gluconate [periplasm] + H+ [periplasm] <-> 2-Dehydro-3-deoxy-D-gluconate [cytosol] + H+ [cytosol]

17. 2-Demethylmenaquinone 8 diffusion extracellular to periplasm
   2-Demethylmenaquinone 8 [extracellular space] <-> 2-Demethylmenaquinone 8 [periplasm]

18. 2-Demethylmenaquinone 8 uptake via ABC transporter, periplasmatic
   2-Demethylmenaquinone 8 [periplasm] + ATP [cytosol] + H2O [cytosol] -> 2-Demethylmenaquinone 8 [cytosol] + ADP [cytosol] + H+ [cytosol] + phosphate [cytosol]

19. 2-hydroxy-atorvastatin-acyl-glucuronide diffusion extracellular to periplasm
   2-hydroxy-atorvastatin-acyl-glucuronide [extracellular space] <-> 2-hydroxy-atorvastatin-acyl-glucuronide [periplasm]

20. Glucuronate transport in via proton symport 2-hydroxy-atorvastatin-acyl-glucuronide, periplasmatic
   2-hydroxy-atorvastatin-acyl-glucuronide [periplasm] + H+ [periplasm] -> 2-hydroxy-atorvastatin-acyl-glucuronide [cytosol] + H+ [cytosol]

21. beta-glucuronidase reaction product export 2-hydroxy-atorvastatin-acid / ortho-hydroxy-atorvastatin acid, periplasmatic
   2-hydroxy-atorvastatin-acid / ortho-hydroxy-atorvastatin acid [cytosol] -> 2-hydroxy-atorvastatin-acid / ortho-hydroxy-atorvastatin acid [periplasm]

22. 2-hydroxy-atorvastatin-acid / ortho-hydroxy-atorvastatin acid diffusion extracellular to periplasm
   2-hydroxy-atorvastatin-acid / ortho-hydroxy-atorvastatin acid [extracellular space] <-> 2-hydroxy-atorvastatin-acid / ortho-hydroxy-atorvastatin acid [periplasm]

23. 2-hydroxy-atorvastatin-lactone-glucuronide diffusion extracellular to periplasm
   2-hydroxy-atorvastatin-lactone-glucuronide [extracellular space] <-> 2-hydroxy-atorvastatin-lactone-glucuronide [periplasm]

24. Glucuronate transport in via proton symport 2-hydroxy-atorvastatin-lactone-glucuronide, periplasmatic
   2-hydroxy-atorvastatin-lactone-glucuronide [periplasm] + H+ [periplasm] -> 2-hydroxy-atorvastatin-lactone-glucuronide [cytosol] + H+ [cytosol]

25. beta-glucuronidase reaction product export 2-hydroxy-atorvastatin-lactone / ortho-hydroxy-atorvastatin lactone, periplasmatic
   2-hydroxy-atorvastatin-lactone / ortho-hydroxy-atorvastatin lactone [cytosol] -> 2-hydroxy-atorvastatin-lactone / ortho-hydroxy-atorvastatin lactone [periplasm]

26. 2-hydroxy-atorvastatin-lactone / ortho-hydroxy-atorvastatin lactone diffusion extracellular to periplasm
   2-hydroxy-atorvastatin-lactone / ortho-hydroxy-atorvastatin lactone [extracellular space] <-> 2-hydroxy-atorvastatin-lactone / ortho-hydroxy-atorvastatin lactone [periplasm]

27. 2-hydroxy S-ibuprofen-glucuronide diffusion extracellular to periplasm
   2-hydroxy S-ibuprofen-glucuronide [extracellular space] <-> 2-hydroxy S-ibuprofen-glucuronide [periplasm]

28. Glucuronate transport in via proton symport (in),2-hydroxy S-ibuprofen-glucuronide, periplasmatic
   2-hydroxy S-ibuprofen-glucuronide [periplasm] + H+ [periplasm] -> 2-hydroxy S-ibuprofen-glucuronide [cytosol] + H+ [cytosol]

29. beta-glucuronidase reaction product export,2-hydroxy-S-ibuprofen, periplasmatic
   2-hydroxy-S-ibuprofen [cytosol] -> 2-hydroxy-S-ibuprofen [periplasm]

30. 2-hydroxy-S-ibuprofen diffusion extracellular to periplasm
   2-hydroxy-S-ibuprofen [extracellular space] <-> 2-hydroxy-S-ibuprofen [periplasm]

31. 2-Oxobutanoate diffusion extracellular to periplasm
   2-Oxobutanoate [extracellular space] <-> 2-Oxobutanoate [periplasm]

32. 2-Oxobutanoate transport via proton symport, reversible, periplasmatic
   2-Oxobutanoate [periplasm] + H+ [periplasm] <-> 2-Oxobutanoate [cytosol] + H+ [cytosol]

33. 2-Hydroxy Carbamazepine Glucuronide diffusion extracellular to periplasm
   2-Hydroxy Carbamazepine Glucuronide [extracellular space] <-> 2-Hydroxy Carbamazepine Glucuronide [periplasm]

34. Glucuronate transport in via proton symport 2-Hydroxy Carbamazepine Glucuronide, periplasmatic
   2-Hydroxy Carbamazepine Glucuronide [periplasm] + H+ [periplasm] -> 2-Hydroxy Carbamazepine Glucuronide [cytosol] + H+ [cytosol]

35. beta-glucuronidase reaction product export 2-Hydroxycarbamazepine, periplasmatic
   2-Hydroxycarbamazepine [cytosol] -> 2-Hydroxycarbamazepine [periplasm]

36. 2-Hydroxycarbamazepine diffusion extracellular to periplasm
   2-Hydroxycarbamazepine [extracellular space] <-> 2-Hydroxycarbamazepine [periplasm]

37. 2-Hydroxymetronidazole Glucuronide diffusion extracellular to periplasm
   2-Hydroxymetronidazole Glucuronide [extracellular space] <-> 2-Hydroxymetronidazole Glucuronide [periplasm]

38. Glucuronate transport in via proton symport 2-Hydroxymetronidazole Glucuronide, periplasmatic
   2-Hydroxymetronidazole Glucuronide [periplasm] + H+ [periplasm] -> 2-Hydroxymetronidazole Glucuronide [cytosol] + H+ [cytosol]

39. beta-glucuronidase reaction product export 2-Hydroxymetronidazole, periplasmatic
   2-Hydroxymetronidazole [cytosol] -> 2-Hydroxymetronidazole [periplasm]

40. 2-Hydroxymetronidazole diffusion extracellular to periplasm
   2-Hydroxymetronidazole [extracellular space] <-> 2-Hydroxymetronidazole [periplasm]

41. (3,4-dihydroxyphenyl)acetate diffusion extracellular to periplasm
   (3,4-dihydroxyphenyl)acetate [extracellular space] <-> (3,4-dihydroxyphenyl)acetate [periplasm]

42. (3,4-dihydroxyphenyl)acetate transport in via proton symport reversible, periplasmatic
   (3,4-dihydroxyphenyl)acetate [periplasm] + H+ [periplasm] <-> (3,4-dihydroxyphenyl)acetate [cytosol] + H+ [cytosol]

43. L-dopa diffusion extracellular to periplasm
   L-dopa [extracellular space] <-> L-dopa [periplasm]

44. L-Dopa/Dopamine antiport, periplasmatic
   L-dopa [periplasm] + Dopamine [cytosol] <-> L-dopa [cytosol] + Dopamine [periplasm]

45. Dopamine diffusion extracellular to periplasm
   Dopamine [extracellular space] <-> Dopamine [periplasm]

46. 3-hydroxy S-ibuprofen-glucuronide diffusion extracellular to periplasm
   3-hydroxy S-ibuprofen-glucuronide [extracellular space] <-> 3-hydroxy S-ibuprofen-glucuronide [periplasm]

47. Glucuronate transport in via proton symport (in),3-hydroxy S-ibuprofen-glucuronide, periplasmatic
   3-hydroxy S-ibuprofen-glucuronide [periplasm] + H+ [periplasm] -> 3-hydroxy S-ibuprofen-glucuronide [cytosol] + H+ [cytosol]

48. beta-glucuronidase reaction product export,3-hydroxy S-ibuprofen, periplasmatic
   3-hydroxy S-ibuprofen [cytosol] -> 3-hydroxy S-ibuprofen [periplasm]

49. 3-hydroxy S-ibuprofen diffusion extracellular to periplasm
   3-hydroxy S-ibuprofen [extracellular space] <-> 3-hydroxy S-ibuprofen [periplasm]

50. 3-Hydroxyphenylacetate diffusion extracellular to periplasm
   3-Hydroxyphenylacetate [extracellular space] <-> 3-Hydroxyphenylacetate [periplasm]

51. 3-Hydroxyphenylacetate transport in via proton symport reversible, periplasmatic
   3-Hydroxyphenylacetate [periplasm] + H+ [periplasm] <-> 3-Hydroxyphenylacetate [cytosol] + H+ [cytosol]

52. beta-glucuronidase reaction product export 3-methoxy-acetaminophen, periplasmatic
   3-methoxy-acetaminophen [cytosol] -> 3-methoxy-acetaminophen [periplasm]

53. 3-methoxy-acetaminophen diffusion extracellular to periplasm
   3-methoxy-acetaminophen [extracellular space] <-> 3-methoxy-acetaminophen [periplasm]

54. 3-Hydroxy Carbamazepine Glucuronide diffusion extracellular to periplasm
   3-Hydroxy Carbamazepine Glucuronide [extracellular space] <-> 3-Hydroxy Carbamazepine Glucuronide [periplasm]

55. Glucuronate transport in via proton symport 3-Hydroxy Carbamazepine Glucuronide, periplasmatic
   3-Hydroxy Carbamazepine Glucuronide [periplasm] + H+ [periplasm] -> 3-Hydroxy Carbamazepine Glucuronide [cytosol] + H+ [cytosol]

56. beta-glucuronidase reaction product export 3-Hydroxycarbamazepine, periplasmatic
   3-Hydroxycarbamazepine [cytosol] -> 3-Hydroxycarbamazepine [periplasm]

57. 3-Hydroxycarbamazepine diffusion extracellular to periplasm
   3-Hydroxycarbamazepine [extracellular space] <-> 3-Hydroxycarbamazepine [periplasm]

58. 3-Hydroxydesloratadine Glucuronide diffusion extracellular to periplasm
   3-Hydroxydesloratadine Glucuronide [extracellular space] <-> 3-Hydroxydesloratadine Glucuronide [periplasm]

59. Glucuronate transport in via proton symport 3-Hydroxydesloratadine Glucuronide, periplasmatic
   3-Hydroxydesloratadine Glucuronide [periplasm] + H+ [periplasm] -> 3-Hydroxydesloratadine Glucuronide [cytosol] + H+ [cytosol]

60. beta-glucuronidase reaction product export 3-Hydroxydesloratadine, periplasmatic
   3-Hydroxydesloratadine [cytosol] -> 3-Hydroxydesloratadine [periplasm]

61. 3-Hydroxydesloratadine diffusion extracellular to periplasm
   3-Hydroxydesloratadine [extracellular space] <-> 3-Hydroxydesloratadine [periplasm]

62. 3-Hydroxy N-Desethylamiodarone Glucuronide (3-Hydroxy_MDEA_Glc) (M15) diffusion extracellular to periplasm
   3-Hydroxy N-Desethylamiodarone Glucuronide (3-Hydroxy_MDEA_Glc) (M15) [extracellular space] <-> 3-Hydroxy N-Desethylamiodarone Glucuronide (3-Hydroxy_MDEA_Glc) (M15) [periplasm]

63. Glucuronate transport in via proton symport 3-Hydroxy N-Desethylamiodarone Glucuronide (3-Hydroxy_MDEA_Glc) (M15), periplasmatic
   3-Hydroxy N-Desethylamiodarone Glucuronide (3-Hydroxy_MDEA_Glc) (M15) [periplasm] + H+ [periplasm] -> 3-Hydroxy N-Desethylamiodarone Glucuronide (3-Hydroxy_MDEA_Glc) (M15) [cytosol] + H+ [cytosol]

64. beta-glucuronidase reaction product export 3-Hydroxy N-Desethylamiodarone (3-Hydroxy_MDEA) (M8), periplasmatic
   3-Hydroxy N-Desethylamiodarone (3-Hydroxy_MDEA) (M8) [cytosol] -> 3-Hydroxy N-Desethylamiodarone (3-Hydroxy_MDEA) (M8) [periplasm]

65. 3-Hydroxy N-Desethylamiodarone (3-Hydroxy_MDEA) (M8) diffusion extracellular to periplasm
   3-Hydroxy N-Desethylamiodarone (3-Hydroxy_MDEA) (M8) [extracellular space] <-> 3-Hydroxy N-Desethylamiodarone (3-Hydroxy_MDEA) (M8) [periplasm]

66. 3-Hydroxymorphinan O-Glucuronide diffusion extracellular to periplasm
   3-Hydroxymorphinan O-Glucuronide [extracellular space] <-> 3-Hydroxymorphinan O-Glucuronide [periplasm]

67. Glucuronate transport in via proton symport 3-Hydroxymorphinan O-Glucuronide, periplasmatic
   3-Hydroxymorphinan O-Glucuronide [periplasm] + H+ [periplasm] -> 3-Hydroxymorphinan O-Glucuronide [cytosol] + H+ [cytosol]

68. beta-glucuronidase reaction product export 3-Hydroxymorphinan, periplasmatic
   3-Hydroxymorphinan [cytosol] -> 3-Hydroxymorphinan [periplasm]

69. 3-Hydroxymorphinan diffusion extracellular to periplasm
   3-Hydroxymorphinan [extracellular space] <-> 3-Hydroxymorphinan [periplasm]

70. 4-Aminobutanoate diffusion extracellular to periplasm
   4-Aminobutanoate [extracellular space] <-> 4-Aminobutanoate [periplasm]

71. 4-aminobutyrate reversible transport in via proton symport, irreversible, periplasmatic
   4-Aminobutanoate [periplasm] + H+ [periplasm] -> 4-Aminobutanoate [cytosol] + H+ [cytosol]

72. 4-aminobutyrate/glutamate antiport, periplasmatic
   4-Aminobutanoate [cytosol] + L-glutamate [periplasm] <-> 4-Aminobutanoate [periplasm] + L-glutamate [cytosol]

73. 4-Aminobenzoate diffusion extracellular to periplasm
   4-Aminobenzoate [extracellular space] <-> 4-Aminobenzoate [periplasm]

74. 4-aminobenzoic acid transport via proton symport, periplasmatic
   4-Aminobenzoate [periplasm] + H+ [periplasm] -> 4-Aminobenzoate [cytosol] + H+ [cytosol]

75. 4-Dehydroxytempol 1-O-Glucuronide diffusion extracellular to periplasm
   4-Dehydroxytempol 1-O-Glucuronide [extracellular space] <-> 4-Dehydroxytempol 1-O-Glucuronide [periplasm]

76. Glucuronate transport in via proton symport 4-Dehydroxytempol 1-O-Glucuronide, periplasmatic
   4-Dehydroxytempol 1-O-Glucuronide [periplasm] + H+ [periplasm] -> 4-Dehydroxytempol 1-O-Glucuronide [cytosol] + H+ [cytosol]

77. beta-glucuronidase reaction product export 4-Dehydroxytempol, periplasmatic
   4-Dehydroxytempol [cytosol] -> 4-Dehydroxytempol [periplasm]

78. 4-Dehydroxytempol diffusion extracellular to periplasm
   4-Dehydroxytempol [extracellular space] <-> 4-Dehydroxytempol [periplasm]

79. 4-OH-midazolam-glucuronide diffusion extracellular to periplasm
   4-OH-midazolam-glucuronide [extracellular space] <-> 4-OH-midazolam-glucuronide [periplasm]

80. Glucuronate transport in via proton symport 4-OH-midazolam-glucuronide, periplasmatic
   4-OH-midazolam-glucuronide [periplasm] + H+ [periplasm] -> 4-OH-midazolam-glucuronide [cytosol] + H+ [cytosol]

81. beta-glucuronidase reaction product export 4-OH-midazolam, periplasmatic
   4-OH-midazolam [cytosol] -> 4-OH-midazolam [periplasm]

82. 4-OH-midazolam diffusion extracellular to periplasm
   4-OH-midazolam [extracellular space] <-> 4-OH-midazolam [periplasm]

83. 4-Hydroxydiclofenac Glucuronide diffusion extracellular to periplasm
   4-Hydroxydiclofenac Glucuronide [extracellular space] <-> 4-Hydroxydiclofenac Glucuronide [periplasm]

84. Glucuronate transport in via proton symport 4-Hydroxydiclofenac Glucuronide, periplasmatic
   4-Hydroxydiclofenac Glucuronide [periplasm] + H+ [periplasm] -> 4-Hydroxydiclofenac Glucuronide [cytosol] + H+ [cytosol]

85. beta-glucuronidase reaction product export 4-Hydroxydiclofenac, periplasmatic
   4-Hydroxydiclofenac [cytosol] -> 4-Hydroxydiclofenac [periplasm]

86. 4-Hydroxydiclofenac diffusion extracellular to periplasm
   4-Hydroxydiclofenac [extracellular space] <-> 4-Hydroxydiclofenac [periplasm]

87. 4-Hydroxybenzyl Ketoprofen Glucuronide diffusion extracellular to periplasm
   4-Hydroxybenzyl Ketoprofen Glucuronide [extracellular space] <-> 4-Hydroxybenzyl Ketoprofen Glucuronide [periplasm]

88. Glucuronate transport in via proton symport 4-Hydroxybenzyl Ketoprofen Glucuronide, periplasmatic
   4-Hydroxybenzyl Ketoprofen Glucuronide [periplasm] + H+ [periplasm] -> 4-Hydroxybenzyl Ketoprofen Glucuronide [cytosol] + H+ [cytosol]

89. beta-glucuronidase reaction product export 4-Hydroxybenzyl Ketoprofen, periplasmatic
   4-Hydroxybenzyl Ketoprofen [cytosol] -> 4-Hydroxybenzyl Ketoprofen [periplasm]

90. 4-Hydroxybenzyl Ketoprofen diffusion extracellular to periplasm
   4-Hydroxybenzyl Ketoprofen [extracellular space] <-> 4-Hydroxybenzyl Ketoprofen [periplasm]

91. 4-Hydroxy Levamisole Glucuronide diffusion extracellular to periplasm
   4-Hydroxy Levamisole Glucuronide [extracellular space] <-> 4-Hydroxy Levamisole Glucuronide [periplasm]

92. Glucuronate transport in via proton symport 4-Hydroxy Levamisole Glucuronide, periplasmatic
   4-Hydroxy Levamisole Glucuronide [periplasm] + H+ [periplasm] -> 4-Hydroxy Levamisole Glucuronide [cytosol] + H+ [cytosol]

93. beta-glucuronidase reaction product export 4-Hydroxy Levamisole (M1), periplasmatic
   4-Hydroxy Levamisole (M1) [cytosol] -> 4-Hydroxy Levamisole (M1) [periplasm]

94. 4-Hydroxy Levamisole (M1) diffusion extracellular to periplasm
   4-Hydroxy Levamisole (M1) [extracellular space] <-> 4-Hydroxy Levamisole (M1) [periplasm]

95. 4-Hydroxymethamphetamine Glucuronide diffusion extracellular to periplasm
   4-Hydroxymethamphetamine Glucuronide [extracellular space] <-> 4-Hydroxymethamphetamine Glucuronide [periplasm]

96. Glucuronate transport in via proton symport 4-Hydroxymethamphetamine Glucuronide, periplasmatic
   4-Hydroxymethamphetamine Glucuronide [periplasm] + H+ [periplasm] -> 4-Hydroxymethamphetamine Glucuronide [cytosol] + H+ [cytosol]

97. beta-glucuronidase reaction product export 4-Hydroxymethamphetamine, periplasmatic
   4-Hydroxymethamphetamine [cytosol] -> 4-Hydroxymethamphetamine [periplasm]

98. 4-Hydroxymethamphetamine diffusion extracellular to periplasm
   4-Hydroxymethamphetamine [extracellular space] <-> 4-Hydroxymethamphetamine [periplasm]

99. 4-Hydroxypropranolol Glucuronide diffusion extracellular to periplasm
   4-Hydroxypropranolol Glucuronide [extracellular space] <-> 4-Hydroxypropranolol Glucuronide [periplasm]

100. Glucuronate transport in via proton symport 4-Hydroxypropranolol Glucuronide, periplasmatic
   4-Hydroxypropranolol Glucuronide [periplasm] + H+ [periplasm] -> 4-Hydroxypropranolol Glucuronide [cytosol] + H+ [cytosol]

101. beta-glucuronidase reaction product export 4-Hydroxypropanolol, periplasmatic
   4-Hydroxypropanolol [cytosol] -> 4-Hydroxypropanolol [periplasm]

102. 4-Hydroxypropanolol diffusion extracellular to periplasm
   4-Hydroxypropanolol [extracellular space] <-> 4-Hydroxypropanolol [periplasm]

103. 4-Hydroxy Triazolam Glucuronide diffusion extracellular to periplasm
   4-Hydroxy Triazolam Glucuronide [extracellular space] <-> 4-Hydroxy Triazolam Glucuronide [periplasm]

104. Glucuronate transport in via proton symport 4-Hydroxy Triazolam Glucuronide, periplasmatic
   4-Hydroxy Triazolam Glucuronide [periplasm] + H+ [periplasm] -> 4-Hydroxy Triazolam Glucuronide [cytosol] + H+ [cytosol]

105. beta-glucuronidase reaction product export 4-Hydroxytriazolam, periplasmatic
   4-Hydroxytriazolam [cytosol] -> 4-Hydroxytriazolam [periplasm]

106. 4-Hydroxytriazolam diffusion extracellular to periplasm
   4-Hydroxytriazolam [extracellular space] <-> 4-Hydroxytriazolam [periplasm]

107. 4-Hydroxyvoriconazole Glucuronide diffusion extracellular to periplasm
   4-Hydroxyvoriconazole Glucuronide [extracellular space] <-> 4-Hydroxyvoriconazole Glucuronide [periplasm]

108. Glucuronate transport in via proton symport 4-Hydroxyvoriconazole Glucuronide, periplasmatic
   4-Hydroxyvoriconazole Glucuronide [periplasm] + H+ [periplasm] -> 4-Hydroxyvoriconazole Glucuronide [cytosol] + H+ [cytosol]

109. beta-glucuronidase reaction product export 4-Hydroxyvoriconazole, periplasmatic
   4-Hydroxyvoriconazole [cytosol] -> 4-Hydroxyvoriconazole [periplasm]

110. 4-Hydroxyvoriconazole diffusion extracellular to periplasm
   4-Hydroxyvoriconazole [extracellular space] <-> 4-Hydroxyvoriconazole [periplasm]

111. 5-Fluorouracil diffusion extracellular to periplasm
   5-Fluorouracil [extracellular space] <-> 5-Fluorouracil [periplasm]

112. 5-Fluorouracil transport via Faciliated Diffusion, periplasmatic
   5-Fluorouracil [periplasm] <-> 5-Fluorouracil [cytosol]

113. 5-Methyltetrahydrofolate diffusion extracellular to periplasm
   5-Methyltetrahydrofolate [extracellular space] <-> 5-Methyltetrahydrofolate [periplasm]

114. 5-hydroxy-fluvastatin-glucuronide diffusion extracellular to periplasm
   5-hydroxy-fluvastatin-glucuronide [extracellular space] <-> 5-hydroxy-fluvastatin-glucuronide [periplasm]

115. Glucuronate transport in via proton symport 5-hydroxy-fluvastatin-glucuronide, periplasmatic
   5-hydroxy-fluvastatin-glucuronide [periplasm] + H+ [periplasm] -> 5-hydroxy-fluvastatin-glucuronide [cytosol] + H+ [cytosol]

116. beta-glucuronidase reaction product export 5-hydroxy-fluvastatin, periplasmatic
   5-hydroxy-fluvastatin [cytosol] -> 5-hydroxy-fluvastatin [periplasm]

117. 5-hydroxy-fluvastatin diffusion extracellular to periplasm
   5-hydroxy-fluvastatin [extracellular space] <-> 5-hydroxy-fluvastatin [periplasm]

118. 5-Hydroxy-Sulfapyridine-O-Glucuronide diffusion extracellular to periplasm
   5-Hydroxy-Sulfapyridine-O-Glucuronide [extracellular space] <-> 5-Hydroxy-Sulfapyridine-O-Glucuronide [periplasm]

119. Glucuronate transport in via proton symport 5-Hydroxy-Sulfapyridine-O-Glucuronide, periplasmatic
   5-Hydroxy-Sulfapyridine-O-Glucuronide [periplasm] + H+ [periplasm] -> 5-Hydroxy-Sulfapyridine-O-Glucuronide [cytosol] + H+ [cytosol]

120. beta-glucuronidase reaction product export 5-Hydroxy-Sulfapyridine, periplasmatic
   5-Hydroxy-Sulfapyridine [cytosol] -> 5-Hydroxy-Sulfapyridine [periplasm]

121. 5-Hydroxy-Sulfapyridine diffusion extracellular to periplasm
   5-Hydroxy-Sulfapyridine [extracellular space] <-> 5-Hydroxy-Sulfapyridine [periplasm]

122. 6-beta-OH-gliclazide-glucuronide diffusion extracellular to periplasm
   6-beta-OH-gliclazide-glucuronide [extracellular space] <-> 6-beta-OH-gliclazide-glucuronide [periplasm]

123. Glucuronate transport in via proton symport 6-beta-OH-gliclazide-glucuronide, periplasmatic
   6-beta-OH-gliclazide-glucuronide [periplasm] + H+ [periplasm] -> 6-beta-OH-gliclazide-glucuronide [cytosol] + H+ [cytosol]

124. beta-glucuronidase reaction product export 6-beta-OH-gliclazide, periplasmatic
   6-beta-OH-gliclazide [cytosol] -> 6-beta-OH-gliclazide [periplasm]

125. 6-beta-OH-gliclazide diffusion extracellular to periplasm
   6-beta-OH-gliclazide [extracellular space] <-> 6-beta-OH-gliclazide [periplasm]

126. 6-hydroxy-fluvastatin-glucuronide diffusion extracellular to periplasm
   6-hydroxy-fluvastatin-glucuronide [extracellular space] <-> 6-hydroxy-fluvastatin-glucuronide [periplasm]

127. Glucuronate transport in via proton symport 6-hydroxy-fluvastatin-glucuronide, periplasmatic
   6-hydroxy-fluvastatin-glucuronide [periplasm] + H+ [periplasm] -> 6-hydroxy-fluvastatin-glucuronide [cytosol] + H+ [cytosol]

128. beta-glucuronidase reaction product export 6-hydroxy-fluvastatin, periplasmatic
   6-hydroxy-fluvastatin [cytosol] -> 6-hydroxy-fluvastatin [periplasm]

129. 6-hydroxy-fluvastatin diffusion extracellular to periplasm
   6-hydroxy-fluvastatin [extracellular space] <-> 6-hydroxy-fluvastatin [periplasm]

130. 7-Aminoclonazepam diffusion extracellular to periplasm
   7-Aminoclonazepam [extracellular space] <-> 7-Aminoclonazepam [periplasm]

131. 7-beta-OH-gliclazide-glucuronide diffusion extracellular to periplasm
   7-beta-OH-gliclazide-glucuronide [extracellular space] <-> 7-beta-OH-gliclazide-glucuronide [periplasm]

132. Glucuronate transport in via proton symport (in),7-beta-OH-gliclazide-glucuronide, periplasmatic
   7-beta-OH-gliclazide-glucuronide [periplasm] + H+ [periplasm] -> 7-beta-OH-gliclazide-glucuronide [cytosol] + H+ [cytosol]

133. beta-glucuronidase reaction product export,7-beta-OH-gliclazide, periplasmatic
   7-beta-OH-gliclazide [cytosol] -> 7-beta-OH-gliclazide [periplasm]

134. 7-beta-OH-gliclazide diffusion extracellular to periplasm
   7-beta-OH-gliclazide [extracellular space] <-> 7-beta-OH-gliclazide [periplasm]

135. 7-Dehydrochenodeoxycholate diffusion extracellular to periplasm
   7-Dehydrochenodeoxycholate [extracellular space] <-> 7-Dehydrochenodeoxycholate [periplasm]

136. 3alpha,12alpha-Dihydroxy-7-oxo-5beta-cholanate diffusion extracellular to periplasm
   3alpha,12alpha-Dihydroxy-7-oxo-5beta-cholanate [extracellular space] <-> 3alpha,12alpha-Dihydroxy-7-oxo-5beta-cholanate [periplasm]

137. Bile acid transport, 7-Dehydrocholate, periplasmatic
   3alpha,12alpha-Dihydroxy-7-oxo-5beta-cholanate [periplasm] + H+ [periplasm] <-> 3alpha,12alpha-Dihydroxy-7-oxo-5beta-cholanate [cytosol] + H+ [cytosol]

138. 7-hydroxy-Efavirenz Glucuronide diffusion extracellular to periplasm
   7-hydroxy-Efavirenz Glucuronide [extracellular space] <-> 7-hydroxy-Efavirenz Glucuronide [periplasm]

139. Glucuronate transport in via proton symport 7-hydroxy-Efavirenz Glucuronide, periplasmatic
   7-hydroxy-Efavirenz Glucuronide [periplasm] + H+ [periplasm] -> 7-hydroxy-Efavirenz Glucuronide [cytosol] + H+ [cytosol]

140. beta-glucuronidase reaction product export 7-hydroxy-Efavirenz, periplasmatic
   7-hydroxy-Efavirenz [cytosol] -> 7-hydroxy-Efavirenz [periplasm]

141. 7-hydroxy-Efavirenz diffusion extracellular to periplasm
   7-hydroxy-Efavirenz [extracellular space] <-> 7-hydroxy-Efavirenz [periplasm]

142. 8,14-Dihydroxyefavirenz Glucuronide diffusion extracellular to periplasm
   8,14-Dihydroxyefavirenz Glucuronide [extracellular space] <-> 8,14-Dihydroxyefavirenz Glucuronide [periplasm]

143. Glucuronate transport in via proton symport 8 14-Dihydroxyefavirenz Glucuronide, periplasmatic
   8,14-Dihydroxyefavirenz Glucuronide [periplasm] + H+ [periplasm] -> 8,14-Dihydroxyefavirenz Glucuronide [cytosol] + H+ [cytosol]

144. beta-glucuronidase reaction product export 8 14-Dihydroxyefavirenz, periplasmatic
   8,14-Dihydroxyefavirenz [cytosol] -> 8,14-Dihydroxyefavirenz [periplasm]

145. 8,14-Dihydroxyefavirenz diffusion extracellular to periplasm
   8,14-Dihydroxyefavirenz [extracellular space] <-> 8,14-Dihydroxyefavirenz [periplasm]

146. 8-hydroxy-Efavirenz Glucuronide diffusion extracellular to periplasm
   8-hydroxy-Efavirenz Glucuronide [extracellular space] <-> 8-hydroxy-Efavirenz Glucuronide [periplasm]

147. Glucuronate transport in via proton symport 8-hydroxy-Efavirenz Glucuronide, periplasmatic
   8-hydroxy-Efavirenz Glucuronide [periplasm] + H+ [periplasm] -> 8-hydroxy-Efavirenz Glucuronide [cytosol] + H+ [cytosol]

148. beta-glucuronidase reaction product export 8-hydroxy-Efavirenz, periplasmatic
   8-hydroxy-Efavirenz [cytosol] -> 8-hydroxy-Efavirenz [periplasm]

149. 8-hydroxy-Efavirenz diffusion extracellular to periplasm
   8-hydroxy-Efavirenz [extracellular space] <-> 8-hydroxy-Efavirenz [periplasm]

150. acetoacetate diffusion extracellular to periplasm
   Acetoacetate [extracellular space] <-> Acetoacetate [periplasm]

151. Acetoacetate Transport via Proton Symport, periplasmatic
   Acetoacetate [periplasm] + H+ [periplasm] <-> Acetoacetate [cytosol] + H+ [cytosol]

152. acetaldehyde diffusion extracellular to periplasm
   Acetaldehyde [extracellular space] <-> Acetaldehyde [periplasm]

153. Acetaldehyde Reversible Transport, periplasmatic
   Acetaldehyde [periplasm] <-> Acetaldehyde [cytosol]

154. N-acetyl-D-glucosamine diffusion extracellular to periplasm
   N-acetyl-D-glucosamine [extracellular space] <-> N-acetyl-D-glucosamine [periplasm]

155. N-Acetyl-D-glucosamine transport via PEP:Pyr PTS, periplasmatic
   N-acetyl-D-glucosamine [periplasm] + Phosphoenolpyruvate [cytosol] -> N-acetyl-D-glucosamine 6-phosphate(2-) [cytosol] + Pyruvate [cytosol]

156. Acetaminophen glucuronide diffusion extracellular to periplasm
   Acetaminophen glucuronide [extracellular space] <-> Acetaminophen glucuronide [periplasm]

157. Glucuronate transport in via proton symport Acetaminophen glucuronide, periplasmatic
   Acetaminophen glucuronide [periplasm] + H+ [periplasm] -> Acetaminophen glucuronide [cytosol] + H+ [cytosol]

158. Acetaminophen Glucuronide diffusion extracellular to periplasm
   Acetaminophen Glucuronide [extracellular space] <-> Acetaminophen Glucuronide [periplasm]

159. Glucuronate transport in via proton symport Acetaminophen Glucuronide, periplasmatic
   Acetaminophen Glucuronide [periplasm] + H+ [periplasm] -> Acetaminophen Glucuronide [cytosol] + H+ [cytosol]

160. beta-glucuronidase reaction product export Acetaminophen, periplasmatic
   acetaminophen/ paracetamol [cytosol] -> acetaminophen/ paracetamol [periplasm]

161. acetaminophen/ paracetamol diffusion extracellular to periplasm
   acetaminophen/ paracetamol [extracellular space] <-> acetaminophen/ paracetamol [periplasm]

162. Acetyl 4-Aminobenzoylglycine Glucuronide diffusion extracellular to periplasm
   Acetyl 4-Aminobenzoylglycine Glucuronide [extracellular space] <-> Acetyl 4-Aminobenzoylglycine Glucuronide [periplasm]

163. Glucuronate transport in via proton symport Acetyl 4-Aminobenzoylglycine Glucuronide, periplasmatic
   Acetyl 4-Aminobenzoylglycine Glucuronide [periplasm] + H+ [periplasm] -> Acetyl 4-Aminobenzoylglycine Glucuronide [cytosol] + H+ [cytosol]

164. beta-glucuronidase reaction product export Acetyl 4-Aminobenzoylglycine, periplasmatic
   Acetyl 4-Aminobenzoylglycine [cytosol] -> Acetyl 4-Aminobenzoylglycine [periplasm]

165. Acetyl 4-Aminobenzoylglycine diffusion extracellular to periplasm
   Acetyl 4-Aminobenzoylglycine [extracellular space] <-> Acetyl 4-Aminobenzoylglycine [periplasm]

166. acetate diffusion extracellular to periplasm
   Acetate [extracellular space] <-> Acetate [periplasm]

167. acetate transporter, periplasmatic
   Acetate [periplasm] <-> Acetate [cytosol]

168. Adenosine diffusion extracellular to periplasm
   Adenosine [extracellular space] <-> Adenosine [periplasm]

169. Adenosine Transport Cnt3, periplasmatic
   Adenosine [periplasm] + H+ [periplasm] <-> Adenosine [cytosol] + H+ [cytosol]

170. Adenosylcobalamin diffusion extracellular to periplasm
   Adenosylcobalamin [extracellular space] <-> Adenosylcobalamin [periplasm]

171. Adenosylcobalamin transport via ABC system, periplasmatic
   Adenosylcobalamin [periplasm] + ATP [cytosol] + H2O [cytosol] -> Adenosylcobalamin [cytosol] + ADP [cytosol] + H+ [cytosol] + phosphate [cytosol]

172. Release of B12 by SIMPle Diffusion, periplasmatic
   Adenosylcobalamin [cytosol] -> Adenosylcobalamin [periplasm]

173. 2-Oxoglutarate diffusion extracellular to periplasm
   2-Oxoglutarate [extracellular space] <-> 2-Oxoglutarate [periplasm]

174. 2-oxoglutarate reversible transport via symport, periplasmatic
   2-Oxoglutarate [periplasm] + H+ [periplasm] <-> 2-Oxoglutarate [cytosol] + H+ [cytosol]

175. L-alanyl-L-aspartate diffusion extracellular to periplasm
   L-alanyl-L-aspartate [extracellular space] <-> L-alanyl-L-aspartate [periplasm]

176. L-alanyl-L-aspartate transport via ABC system, periplasmatic
   L-alanyl-L-aspartate [periplasm] + ATP [cytosol] + H2O [cytosol] -> ADP [cytosol] + L-alanyl-L-aspartate [cytosol] + H+ [cytosol] + phosphate [cytosol]

177. L-alanyl-L-glutamine diffusion extracellular to periplasm
   L-alanyl-L-glutamine [extracellular space] <-> L-alanyl-L-glutamine [periplasm]

178. L-alanyl-L-glutamine transport via ABC system, periplasmatic
   L-alanyl-L-glutamine [periplasm] + ATP [cytosol] + H2O [cytosol] -> ADP [cytosol] + L-alanyl-L-glutamine [cytosol] + H+ [cytosol] + phosphate [cytosol]

179. L-alanyl-L-glutamate diffusion extracellular to periplasm
   L-alanyl-L-glutamate [extracellular space] <-> L-alanyl-L-glutamate [periplasm]

180. L-alanyl-L-glutamate transport via ABC system, periplasmatic
   L-alanyl-L-glutamate [periplasm] + ATP [cytosol] + H2O [cytosol] -> ADP [cytosol] + L-alanyl-L-glutamate [cytosol] + H+ [cytosol] + phosphate [cytosol]

181. L-alanylglycine diffusion extracellular to periplasm
   L-alanylglycine [extracellular space] <-> L-alanylglycine [periplasm]

182. L-alanylglycine transport via ABC system, periplasmatic
   L-alanylglycine [periplasm] + ATP [cytosol] + H2O [cytosol] -> ADP [cytosol] + L-alanylglycine [cytosol] + H+ [cytosol] + phosphate [cytosol]

183. L-alanyl-L-histidine diffusion extracellular to periplasm
   L-alanyl-L-histidine [extracellular space] <-> L-alanyl-L-histidine [periplasm]

184. L-alanyl-L-histidine transport via ABC system, periplasmatic
   L-alanyl-L-histidine [periplasm] + ATP [cytosol] + H2O [cytosol] -> ADP [cytosol] + L-alanyl-L-histidine [cytosol] + H+ [cytosol] + phosphate [cytosol]

185. L-alanyl-L-leucine diffusion extracellular to periplasm
   L-alanyl-L-leucine [extracellular space] <-> L-alanyl-L-leucine [periplasm]

186. L-alanyl-L-leucine transport via ABC system, periplasmatic
   L-alanyl-L-leucine [periplasm] + ATP [cytosol] + H2O [cytosol] -> ADP [cytosol] + L-alanyl-L-leucine [cytosol] + H+ [cytosol] + phosphate [cytosol]

187. L-alanyl-L-threonine diffusion extracellular to periplasm
   L-alanyl-L-threonine [extracellular space] <-> L-alanyl-L-threonine [periplasm]

188. L-alanyl-L-threonine transport via ABC system, periplasmatic
   L-alanyl-L-threonine [periplasm] + ATP [cytosol] + H2O [cytosol] -> ADP [cytosol] + L-alanyl-L-threonine [cytosol] + H+ [cytosol] + phosphate [cytosol]

189. D-alanine diffusion extracellular to periplasm
   D-alanine [extracellular space] <-> D-alanine [periplasm]

190. D-Alanine Transport via Proton Symport, periplasmatic
   D-alanine [periplasm] + H+ [periplasm] <-> D-alanine [cytosol] + H+ [cytosol]

191. L-alanine diffusion extracellular to periplasm
   L-alanine [extracellular space] <-> L-alanine [periplasm]

192. Transport of Alanine via Pat4, periplasmatic
   L-alanine [periplasm] <-> L-alanine [cytosol]

193. L-alanine transport in via proton symport, periplasmatic
   L-alanine [periplasm] + H+ [periplasm] -> L-alanine [cytosol] + H+ [cytosol]

194. Allantoin diffusion extracellular to periplasm
   Allantoin [extracellular space] <-> Allantoin [periplasm]

195. Allatoin transport in via proton symport, periplasmatic
   Allantoin [periplasm] + H+ [periplasm] <-> Allantoin [cytosol] + H+ [cytosol]

196. 4-Hydroxyalprazolam Glucuronide diffusion extracellular to periplasm
   4-Hydroxyalprazolam Glucuronide [extracellular space] <-> 4-Hydroxyalprazolam Glucuronide [periplasm]

197. Glucuronate transport in via proton symport 4-Hydroxyalprazolam Glucuronide, periplasmatic
   4-Hydroxyalprazolam Glucuronide [periplasm] + H+ [periplasm] -> 4-Hydroxyalprazolam Glucuronide [cytosol] + H+ [cytosol]

198. beta-glucuronidase reaction product export 4-Hydroxyalprazolam, periplasmatic
   4-Hydroxyalprazolam [cytosol] -> 4-Hydroxyalprazolam [periplasm]

199. 4-Hydroxyalprazolam diffusion extracellular to periplasm
   4-Hydroxyalprazolam [extracellular space] <-> 4-Hydroxyalprazolam [periplasm]

200. Alpha-Hydroxyalprazolam Glucuronide diffusion extracellular to periplasm
   Alpha-Hydroxyalprazolam Glucuronide [extracellular space] <-> Alpha-Hydroxyalprazolam Glucuronide [periplasm]

201. Glucuronate transport in via proton symport Alpha-Hydroxyalprazolam Glucuronide, periplasmatic
   Alpha-Hydroxyalprazolam Glucuronide [periplasm] + H+ [periplasm] -> Alpha-Hydroxyalprazolam Glucuronide [cytosol] + H+ [cytosol]

202. beta-glucuronidase reaction product export Alpha-Hydroxyalprazolam, periplasmatic
   Alpha-Hydroxyalprazolam [cytosol] -> Alpha-Hydroxyalprazolam [periplasm]

203. Alpha-Hydroxyalprazolam diffusion extracellular to periplasm
   Alpha-Hydroxyalprazolam [extracellular space] <-> Alpha-Hydroxyalprazolam [periplasm]

204. Desmethylalfentanil Glucuronide (AM14 Glucuronide) diffusion extracellular to periplasm
   Desmethylalfentanil Glucuronide (AM14 Glucuronide) [extracellular space] <-> Desmethylalfentanil Glucuronide (AM14 Glucuronide) [periplasm]

205. Glucuronate transport in via proton symport Desmethylalfentanil Glucuronide (AM14 Glucuronide), periplasmatic
   Desmethylalfentanil Glucuronide (AM14 Glucuronide) [periplasm] + H+ [periplasm] -> Desmethylalfentanil Glucuronide (AM14 Glucuronide) [cytosol] + H+ [cytosol]

206. beta-glucuronidase reaction product export Desmethylalfentanil (AM14), periplasmatic
   Desmethylalfentanil (AM14) [cytosol] -> Desmethylalfentanil (AM14) [periplasm]

207. Desmethylalfentanil (AM14) diffusion extracellular to periplasm
   Desmethylalfentanil (AM14) [extracellular space] <-> Desmethylalfentanil (AM14) [periplasm]

208. beta-glucuronidase reaction product export AM1c (cyclosporine), periplasmatic
   AM1c (cyclosporine) [cytosol] -> AM1c (cyclosporine) [periplasm]

209. AM1c (cyclosporine) diffusion extracellular to periplasm
   AM1c (cyclosporine) [extracellular space] <-> AM1c (cyclosporine) [periplasm]

210. AM1c-glucuronide (cyclosporine) diffusion extracellular to periplasm
   AM1c-glucuronide (cyclosporine) [extracellular space] <-> AM1c-glucuronide (cyclosporine) [periplasm]

211. Glucuronate transport in via proton symport AM1c-glucuronide (cyclosporine), periplasmatic
   AM1c-glucuronide (cyclosporine) [periplasm] + H+ [periplasm] -> AM1c-glucuronide (cyclosporine) [cytosol] + H+ [cytosol]

212. N-(4-Hydroxyphenyl)Propanamide Glucuronide (AM5 Glucuronide) diffusion extracellular to periplasm
   N-(4-Hydroxyphenyl)Propanamide Glucuronide (AM5 Glucuronide) [extracellular space] <-> N-(4-Hydroxyphenyl)Propanamide Glucuronide (AM5 Glucuronide) [periplasm]